Path2Models BMID000000141040: Galactose metabolism
Organism: Salinibacter ruber (strain DSM 13855 / M31)
13 reactions and 14 genes.
The model assigns no subsystems; reactions are grouped by the KEGG pathway of their KEGG reaction, so a group may be only a fragment of its pathway. Arrows are two-way because the pipeline did not curate directions.

1. ATP:alpha-D-glucose 6-phosphotransferase (MNXR14890_i), EC 2.7.1.1, 2.7.1.2
   H(+) + alpha-D-glucose 6-phosphate(2-) + ADP <-> ATP + alpha-D-glucose  (intracellular)
   Genes: SRU_0785

2. alpha-D-Glucose 6-phosphate phosphohydrolase (MNXR14892_i), EC 3.1.3.9
   H2O + alpha-D-glucose 6-phosphate(2-) <-> phosphate + alpha-D-glucose  (intracellular)
   Genes: SRU_0785

3. ATP:D-tagatose-6-phosphate 1-phosphotransferase (MNXR4173_i), EC 2.7.1.11, 2.7.1.144, 2.7.1.145, 2.7.1.56
   H(+) + D-tagatose 1,6-bisphosphate + ADP <-> ATP + D-tagatofuranose 6-phosphate(2-)  (intracellular)
   Genes: SRU_0825 or SRU_2111

4. CTP:D-Tagatose 6-phosphate 1-phosphotransferase (MNXR59463_i), EC 2.7.1.11
   2 H(+) + D-tagatose 1,6-bisphosphate + CDP <-> CTP(3-) + D-tagatofuranose 6-phosphate(2-)  (intracellular)
   Genes: SRU_0825 or SRU_2111

5. UTP:D-Tagatose 6-phosphate 1-phosphotransferase (MNXR59464_i), EC 2.7.1.11
   2 H(+) + D-tagatose 1,6-bisphosphate + UDP <-> UTP (3-) + D-tagatofuranose 6-phosphate(2-)  (intracellular)
   Genes: SRU_0825 or SRU_2111

6. ITP:D-Tagatose 6-phosphate 1-phosphotransferase (MNXR59465_i), EC 2.7.1.11
   2 H(+) + D-tagatose 1,6-bisphosphate + IDP <-> ITP(3-) + D-tagatofuranose 6-phosphate(2-)  (intracellular)
   Genes: SRU_0825 or SRU_2111

7. UTP:alpha-D-galactose-1-phosphate uridylyltransferase (MNXR55540_i), EC 2.7.7.10
   H(+) + diphosphate(3-) + UDP-alpha-D-galactose <-> H(+) + UTP (3-) + alpha-D-galactose 1-phosphate(2-)  (intracellular)
   Genes: SRU_1285

8. UDP-glucose:alpha-D-galactose-1-phosphate uridylyltransferase (MNXR56013_i), EC 2.7.7.12
   alpha-D-galactose 1-phosphate(2-) + UDP-D-glucose(2-) <-> alpha-D-glucose 1-phosphate(2-) + UDP-alpha-D-galactose  (intracellular)
   Genes: SRU_1285 or MetaCyc_GCIK_2413_MONOMER

9. alpha-D-Glucose 1-phosphate 1,6-phosphomutase (MNXR34277_i), EC 5.4.2.10, 5.4.2.2, 5.4.2.5, 5.4.2.6, 5.4.2.8
   alpha-D-glucose 6-phosphate(2-) <-> alpha-D-glucose 1-phosphate(2-)  (intracellular)

10. UDP-glucose 4-epimerase (MNXR55998_i), EC 5.1.3.2
   UDP-D-glucose(2-) <-> UDP-alpha-D-galactose  (intracellular)
   Genes: SRU_1772 or MetaCyc_GCIK_748_MONOMER or MetaCyc_GCIK_2410_MONOMER or MetaCyc_GCIK_2411_MONOMER or MetaCyc_GCIK_2412_MONOMER or MetaCyc_GCIK_2605_MONOMER

11. UDP-D-galactopyranose furanomutase (MNXR55999_i), EC 5.4.99.9
   UDP-alpha-D-galactose <-> UDP-alpha-D-galactofuranose  (intracellular)

12. D-tagatose 1,6-bisphosphate D-glyceraldehyde-3-phosphate-lyase (glycerone-phosphate-forming) (MNXR5031_i), EC 4.1.2.40
   D-tagatose 1,6-bisphosphate <-> D-glyceraldehyde 3-phosphate + glycerone phosphate  (intracellular)
   Genes: SRU_2019 or MetaCyc_GCIK_2576_MONOMER

13. sucrose glucohydrolase (MNXR55928_i), EC 3.2.1.10, 3.2.1.20, 3.2.1.26, 3.2.1.48
   sucrose + H2O <-> beta-D-fructofuranose + D-glucopyranose  (intracellular)
   Genes: SRU_2253

Genes: SRU_0785, SRU_0825, SRU_2111, SRU_2019, MetaCyc_GCIK_2576_MONOMER, SRU_2253, SRU_1772, MetaCyc_GCIK_748_MONOMER, MetaCyc_GCIK_2410_MONOMER, MetaCyc_GCIK_2411_MONOMER, MetaCyc_GCIK_2412_MONOMER, MetaCyc_GCIK_2605_MONOMER, SRU_1285, MetaCyc_GCIK_2413_MONOMER